299767.18 (emmamglass/ProbioticsAndWomensHealth): Chloroalkane and chloroalkene degradation
Organism: Enterobacter ludwigii
8 reactions and 15 genes.
The model file names no subsystems; reactions are grouped by the subsystem or pathway that their identifiers have in BiGG, VMH, KEGG or MetaCyc, so a group may be only a fragment of its pathway.
Gene identifiers with a prefix, such as sap:Sulac_0449, appear to be sequence matches in KEGG and can belong to other species.

- cis-1,3-Dichloropropene + H2O ⇌ H+ + Cl- + cis-3-Chloro-2-propene-1-ol in the cytosol. cis-1,3-Dichloropropene chlorohydrolase (EC 3.8.1.5), encoded by sap:Sulac_0449.
- Dutch liquid + H2O ⇌ 2-Chloroethanol + H+ + Cl- in the cytosol. 1,2-Dichloroethane halidohydrolase (EC 3.8.1.5), encoded by sap:Sulac_0449.
- trans-1,3-Dichloropropene + H2O ⇌ trans-3-Chloro-2-propene-1-ol + H+ + Cl- in the cytosol. trans-1,3-Dichloropropene chlorohydrolase (EC 3.8.1.5), encoded by sap:Sulac_0449.
- 2-Chloroethanol + Pyrroloquinoline-quinone → 2-Chloroethanal + PQQH2 in the cytosol. 2-Chloroethanol:Cytochrome C Oxidoreductase (EC 1.1.2.8), encoded by abac:LuPra_00240.
- H2O + NAD + 2-Chloroethanal ⇌ Chloroacetic acid + NADH + 2 H+ in the cytosol. Chloroacetaldehyde:NAD+ oxidoreductase (EC 1.2.1.-, 1.2.1.3), encoded by elg:BH714_17530.
- cis-3-Chloro-2-propene-1-ol + NAD ⇌ cis-3-Chloroallyl aldehyde + NADH + H+ in the cytosol. cis-3-Chloro-2-propene-1-ol:NAD+ oxidoreductase (EC 1.1.1.1), encoded by gfe:Gferi_05060 or reh:H16_B0517 or elg:BH714_07705 or reh:H16_B1699 or ret:RHE_CH00460 or eec:EcWSU1_02523 or hya:HY04AAS1_1631 or elg:BH714_06850 or trb:HB776_05105 or eec:EcWSU1_02588 or acac:EYQ97_13520.
- H2O + cis-3-Chloroallyl aldehyde → cis-3-Chloroacrylic acid + 3 H+ in the cytosol. rxn06890 (EC 1.2.1.3), encoded by elg:BH714_17530.
- Ethyne + H2O + ATP + H+ + Reducedferredoxin ⇌ Ethylene + ADP + Phosphate + Oxidizedferredoxin in the cytosol. Reduced Ferredoxin:Acetylene Oxidoreductase (Atp-Hydrolysing) (EC 1.18.6.1), encoded by dku:Desku_2205.